Alanine and aspartate metabolism in Eubacterium yurii ATCC 43714
Subsystem of AGORA2 Eubacterium yurii ATCC 43714, a genome-scale metabolic model of Eubacterium yurii ATCC 43714, version 2.01. It holds 4 reactions and 5 genes.

1. Alanine Racemase (ALAR), EC 5.1.1.1
   L-alanine ⇌ D-alanine  (cytosol)
   Genes: B5X63_RS00930

2. D-alanine--D-alanine ligase (EC 6.3.2.4) (ALAALA)
   2 D-alanine + ATP → ADP + D-Alanyl-D-alanine + H+ + phosphate  (cytosol)

3. asparagine synthetase (ASNS2), EC 6.3.1.1
   L-aspartate + ATP + Ammonium → AMP + L-asparagine + H+ + Diphosphate  (cytosol)
   Genes: B5X63_RS05720

4. Aspartate Transaminase (ASPTA), EC 2.6.1.1
   2-Oxoglutarate + L-aspartate ⇌ L-glutamate + Oxaloacetate  (cytosol)
   Genes: B5X63_RS00310 or B5X63_RS09265 or B5X63_RS02590

Genes: B5X63_RS00930, B5X63_RS05720, B5X63_RS00310, B5X63_RS09265, B5X63_RS02590